One subsystem of Path2Models BMID000000141150, a genome-scale metabolic model of Candidatus Nitrospira defluvii: 10 reactions and 5 genes.
The model assigns no subsystems; reactions are grouped by the KEGG pathway of their KEGG reaction, so a group may be only a fragment of its pathway. Arrows are two-way because the pipeline did not curate directions.

reaction | equation | compartment | EC | gene rule | PMID
R07893 | H2O + OPC6-trans-2-enoyl-CoA <=> OPC6-3-hydroxyacyl-CoA | intracellular | 4.2.1.17, 4.2.1.74 | MetaCyc_GI4U_3046_MONOMER or MetaCyc_GI4U_3064_MONOMER | -
R07894 | H(+) + NADH(2-) + OPC6-3-ketoacyl-CoA <=> OPC6-3-hydroxyacyl-CoA + NAD(+) | intracellular | 1.1.1.211, 1.1.1.35 | MetaCyc_GI4U_3047_MONOMER | -
R07898 | H(+) + NADH(2-) + OPC4-3-ketoacyl-CoA <=> OPC4-3-hydroxyacyl-CoA + NAD(+) | intracellular | 1.1.1.211, 1.1.1.35 | MetaCyc_GI4U_3047_MONOMER | -
R07897 | H2O + OPC4-trans-2-enoyl-CoA <=> OPC4-3-hydroxyacyl-CoA | intracellular | 4.2.1.17, 4.2.1.74 | MetaCyc_GI4U_3046_MONOMER or MetaCyc_GI4U_3064_MONOMER | -
R07890 | H(+) + NADH(2-) + OPC8-3-ketoacyl-CoA <=> OPC8-3-hydroxyacyl-CoA + NAD(+) | intracellular | 1.1.1.211, 1.1.1.35 | MetaCyc_GI4U_3047_MONOMER | -
R07889 | H2O + OPC8-trans-2-enoyl-CoA <=> OPC8-3-hydroxyacyl-CoA | intracellular | 4.2.1.17, 4.2.1.74 | MetaCyc_GI4U_3046_MONOMER or MetaCyc_GI4U_3064_MONOMER | -
R07899 | CoA + OPC4-3-ketoacyl-CoA <=> acetyl-CoA(4-) + jasmonoyl-CoA | intracellular | 2.3.1.16 | MetaCyc_GI4U_3048_MONOMER | -
R07902 | H2O + jasmonoyl-CoA <=> H(+) + CoA + (+)-7-iso-jasmonate | intracellular | 3.1.2.20, 3.2.1.- | MetaCyc_GI4U_4230_MONOMER | -
R07895 | CoA + OPC6-3-ketoacyl-CoA <=> acetyl-CoA(4-) + OPC4-CoA | intracellular | 2.3.1.16 | MetaCyc_GI4U_3048_MONOMER | -
R07891 | CoA + OPC8-3-ketoacyl-CoA <=> acetyl-CoA(4-) + OPC6-CoA | intracellular | 2.3.1.16 | MetaCyc_GI4U_3048_MONOMER | -

Genes: MetaCyc_GI4U_4230_MONOMER, MetaCyc_GI4U_3046_MONOMER, MetaCyc_GI4U_3064_MONOMER, MetaCyc_GI4U_3048_MONOMER, MetaCyc_GI4U_3047_MONOMER

Subsystem: alpha-Linolenic acid metabolism